# Cardiolipin Biosynthesis CL(i-12:0/i-14:0/a-17:0/i-19:0) (SMP0051776, PW052684)

Organism: Homo sapiens
Category: Disease

## Description
Cardiolipin (CL) is an important component of the inner mitochondrial membrane where it constitutes about 20% of the total lipid composition. It is essential for the optimal function of numerous enzymes that are involved in mitochondrial energy metabolism. (Wikipedia) Cardiolipin biosynthesis occurs mainly in the mitochondria, but there also exists an alternative synthesis route for CDP-diacylglycerol that takes place in the endoplasmic reticulum. This second route may supplement this pathway. All membrane-localized enzymes are coloured dark green in the image. First, dihydroxyacetone phosphate (or glycerone phosphate) from glycolysis is used by the cytosolic enzyme glycerol-3-phosphate dehydrogenase [NAD(+)] to synthesize sn-glycerol 3-phosphate. Second, the mitochondrial outer membrane enzyme glycerol-3-phosphate acyltransferase esterifies an acyl-group to the sn-1 position of sn-glycerol 3-phosphate to form 1-acyl-sn-glycerol 3-phosphate (lysophosphatidic acid or LPA). Third, the enzyme 1-acyl-sn-glycerol-3-phosphate acyltransferase converts LPA into phosphatidic acid (PA or 1,2-diacyl-sn-glycerol 3-phosphate) by esterifying an acyl-group to the sn-2 position of the glycerol backbone. PA is then transferred to the inner mitochondrial membrane to continue cardiolipin synthesis. Fourth, magnesium-dependent phosphatidate cytidylyltransferase catalyzes the conversion of PA into CDP-diacylglycerol. Fifth, CDP-diacylglycerol--glycerol-3-phosphate 3-phosphatidyltransferase synthesizes phosphatidylglycerophosphate (PGP). Sixth, phosphatidylglycerophosphatase and protein-tyrosine phosphatase dephosphorylates PGP to form phosphatidylglycerol (PG). Last, cardiolipin synthase catalyzes the synthesis of cardiolipin by transferring a phosphatidyl group from a second CDP-diacylglycerol to PG. It requires a divalent metal cation cofactor. Newly synthesized cardiolipins undergo remodeling, a process carried out by the enzyme tafazzin. A mutated tafazzin gene disrupts this post-synthetic remodeling and causes Barth syndrome (BTHS), an X-linked human disease (PMID: 16973164). BTHS patients seem to lack acyl specificity and consequently, many potential cardiolipin species can exist (PMID: 16226238).

## Proteins
Phosphatidate cytidylyltransferase 2 (CDS2, O95674); Cardiolipin synthase (CRLS1, Q9UJA2); CDP-diacylglycerol--glycerol-3-phosphate 3-phosphatidyltransferase, mitochondrial (PGS1, Q32NB8); Glycerol-3-phosphate acyltransferase 1, mitochondrial (GPAM, Q9HCL2); Glycerol-3-phosphate dehydrogenase [NAD(+)], cytoplasmic (GPD1, P21695); Phosphatidylglycerophosphatase and protein-tyrosine phosphatase 1 (PTPMT1, Q8WUK0); 1-acyl-sn-glycerol-3-phosphate acyltransferase epsilon (AGPAT5, Q9NUQ2)

## Metabolites
CDP-DG(a-17:0/i-19:0); CDP-DG(i-12:0/i-14:0); CL(i-12:0/i-14:0/a-17:0/i-19:0); Coenzyme A; Cytidine monophosphate; Cytidine triphosphate; Dihydroxyacetone phosphate; Glycerol 3-phosphate; Hydrogen Ion; Isododecanoyl-CoA; Isotetradecanoyl-CoA; LPA(i-12:0/0:0); NAD; NADH; PA(i-12:0/i-14:0); PG(i-12:0/i-14:0); PGP(i-12:0/i-14:0); Phosphate; Pyrophosphate; Water

## Reactions
1. NADH + Dihydroxyacetone phosphate + Hydrogen Ion => NAD + Glycerol 3-phosphate; enzyme: Glycerol-3-phosphate dehydrogenase [NAD(+)], cytoplasmic (GPD1)
2. Isododecanoyl-CoA + Glycerol 3-phosphate => Coenzyme A + LPA(i-12:0/0:0); enzyme: Glycerol-3-phosphate acyltransferase 1, mitochondrial (GPAM)
3. LPA(i-12:0/0:0) + Isotetradecanoyl-CoA => Coenzyme A + PA(i-12:0/i-14:0); enzyme: 1-acyl-sn-glycerol-3-phosphate acyltransferase epsilon (AGPAT5)
4. PA(i-12:0/i-14:0) + Cytidine triphosphate => Pyrophosphate + CDP-DG(i-12:0/i-14:0); enzyme: Phosphatidate cytidylyltransferase 2 (CDS2); EC 2.7.7.41
5. Glycerol 3-phosphate + CDP-DG(i-12:0/i-14:0) => Cytidine monophosphate + PGP(i-12:0/i-14:0); enzyme: CDP-diacylglycerol--glycerol-3-phosphate 3-phosphatidyltransferase, mitochondrial (PGS1); EC 2.7.8.5
6. PGP(i-12:0/i-14:0) + Water => PG(i-12:0/i-14:0) + Phosphate; enzyme: Phosphatidylglycerophosphatase and protein-tyrosine phosphatase 1 (PTPMT1)
7. CDP-DG(a-17:0/i-19:0) + PG(i-12:0/i-14:0) => Cytidine monophosphate + CL(i-12:0/i-14:0/a-17:0/i-19:0); enzyme: Cardiolipin synthase (CRLS1)

## Linked pathways
Glycolysis via Dihydroxyacetone phosphate

## References
PMID 16678169, PMID 21173190, PMID 22409430, PMID 18238778, PMID 16460752, PMID 24549054, PMID 7772607, PMID 14702039, PMID 17974005